61646.0 (lanl/friendlyNets): Cysteine and methionine metabolism
Organism: Lelliottia amnigena
32 reactions and 29 genes.
The model file names no subsystems; reactions are grouped by the subsystem or pathway that their identifiers have in BiGG, VMH, KEGG or MetaCyc, so a group may be only a fragment of its pathway.

1. acetyl-CoA:L-serine O-acetyltransferase (rxn00423_c0), EC 2.3.1.30
   Acetyl-CoA + L-Serine → CoA + O-Acetyl-L-serine  (cytosol)
   Genes: QXZ19750.1

2. O3-acetyl-L-serine:hydrogen-sulfide 2-amino-2-carboxyethyltransferase (rxn00649_c0), EC 2.5.1.47, 2.5.1.65
   H2S + O-Acetyl-L-serine → Acetate + L-Cysteine  (cytosol)
   Genes: QXZ20998.1 or QXZ21003.1

3. O-Acetyl-L-homoserine succinate-lyase (adding cysteine) (rxn02302_c0), EC 2.5.1.48
   O-Acetyl-L-homoserine + L-Cysteine ⇌ Acetate + H+ + Cystathionine  (cytosol)
   Genes: QXZ19980.1

4. O3-Acetyl-L-serine acetate-lyase (adding hydrogen sulfide) (rxn02246_c0), EC 2.5.1.47, 2.5.1.48
   H2S2O3 + O-Acetyl-L-serine ⇌ S-sulfocysteine + Acetate + H+  (cytosol)
   Genes: QXZ20998.1

5. RXN-721 (rxn28338_c0)
   L-Cysteine + O-Acetyl-L-homoserine ⇌ Acetate + H+ + (2R)-2-azaniumyl-4-{[(2R)-2-azaniumyl-2-carboxylatoethyl]sulfanyl}butanoate  (cytosol)
   Genes: QXZ19980.1

6. O-Succinyl-L-homoserine succinate-lyase (adding cysteine) (rxn15395_c0), EC 2.5.1.48, 4.2.99.9
   L-Cysteine + O-Succinyl-L-homoserine ⇌ Succinate + H+ + (2R)-2-azaniumyl-4-{[(2R)-2-azaniumyl-2-carboxylatoethyl]sulfanyl}butanoate  (cytosol)
   Genes: QXZ19980.1

7. L-Cysteine hydrogen-sulfide-lyase (deaminating; pyruvate-forming) (rxn00566_c0), EC 4.1.99.1, 4.4.1.1, 4.4.1.28
   H2O + L-Cysteine → NH3 + Pyruvate + H+ + H2S  (cytosol)
   Genes: QXZ18138.1

8. D-cysteine sulfide-lyase (deaminating; pyruvate-forming) (rxn01365_c0), EC 4.4.1.15
   D-Cysteine + H2O ⇌ NH3 + Pyruvate + H+ + H2S  (cytosol)
   Genes: QXZ21370.1

9. O4-succinyl-L-homoserine:hydrogen sulfide S-(3-amino-3-carboxypropyl)transferase (rxn05957_c0), EC 2.5.1.-, 2.5.1.48
   O-Succinyl-L-homoserine + H2S → Succinate + Homocysteine  (cytosol)
   Genes: QXZ19980.1

10. S-Adenosyl-L-methionine:L-homocysteine S-methyltransferase (rxn00452_c0), EC 2.1.1.10
   S-Adenosyl-L-methionine + Homocysteine → L-Methionine + S-Adenosyl-homocysteine + H+  (cytosol)
   Genes: QXZ19051.1

11. S-Adenosyl-L-homocysteine homocysteinylribohydrolase (rxn00143_c0), EC 3.2.2.9
   H2O + S-Adenosyl-homocysteine ⇌ Adenine + S-Ribosylhomocysteine  (cytosol)
   Genes: QXZ19197.1

12. Methylthioadenosine methylthioribohydrolase (rxn01021_c0), EC 3.2.2.16, 3.2.2.9
   5-Methylthioadenosine + H2O ⇌ Adenine + 5-Methylthio-D-ribose  (cytosol)
   Genes: QXZ19197.1 and QXZ19197.1

13. ATP:S5-methyl-5-thio-D-ribose 1-phosphotransferase (rxn02894_c0), EC 2.7.1.100
   ATP + 5-Methylthio-D-ribose → ADP + H+ + methylthioribose-1-phosphate  (cytosol)
   Genes: QXZ18803.1

14. 5-Methylthio-5-deoxy-D-ribose-1-phosphate ketol-isomerase (rxn03057_c0), EC 5.3.1.23
   methylthioribose-1-phosphate ⇌ methylthioribulose-1-phosphate  (cytosol)
   Genes: QXZ18802.1

15. S-Methyl-5-thio-D-ribulose-1-phosphate hydro-lyase (rxn05104_c0), EC 4.2.1.109
   methylthioribulose-1-phosphate → 2,3-diketo5-methylthio-1-phosphopentane + H2O  (cytosol)
   Genes: QXZ18799.1

16. 5-(methylthio)-2,3-dioxopentyl-phosphate phosphohydrolase (isomerizing) (rxn05107_c0), EC 3.1.3.77
   H2O + 2,3-diketo5-methylthio-1-phosphopentane → Phosphate + 1,2-dihydroxy-3-keto-5-methylthiopentene  (cytosol)
   Genes: QXZ18800.1

17. 1,2-dihydroxy-5-(methylthio)pent-1-en-3-one:oxygen oxidoreductase (formate-forming) (rxn05092_c0), EC 1.13.11.54
   1,2-dihydroxy-3-keto-5-methylthiopentene + O2 → Formate + 2 H+ + 4-methylthio 2-oxobutyrate  (cytosol)
   Genes: QXZ18801.1

18. 2-keto-4-methylthiobutyrate transamination (rxn05108_c0), EC 2.6.1.5, 2.6.1.57
   4-methylthio 2-oxobutyrate + L-Glutamate ⇌ 2-Oxoglutarate + L-Methionine  (cytosol)
   Genes: QXZ18798.1

19. L-Cysteine:2-oxoglutarate aminotransferase (rxn00647_c0), EC 2.6.1.1, 2.6.1.3
   2-Oxoglutarate + L-Cysteine ⇌ Mercaptopyruvate + L-Glutamate  (cytosol)
   Genes: QXZ18515.1 or QXZ19385.1 or QXZ18955.1 or QXZ18943.1 or QXZ21646.1 or QXZ18836.1

20. L-cysteine:2-oxoglutarate aminotransferase (rxn15091_c0), EC 2.6.1.1
   2-Oxoglutarate + L-Cysteine → D-Glutamate + Mercaptopyruvate  (cytosol)

21. 5-Methyltetrahydropteroyltri-L-glutamate:L-homocysteine S-methyltransferase (rxn03052_c0), EC 2.1.1.14
   Homocysteine + 5-Methyltetrahydropteroyltri-L-glutamate ⇌ L-Methionine + Tetrahydropteroyltri-L-glutamate  (cytosol)
   Genes: QXZ20047.1 or QXZ17786.1

22. ATP:L-methionine S-adenosyltransferase (rxn00126_c0), EC 2.5.1.6
   H2O + ATP + L-Methionine → Phosphate + PPi + S-Adenosyl-L-methionine + H+  (cytosol)
   Genes: QXZ20616.1

23. S-adenosyl-L-methionine carboxy-lyase [(5-deoxy-5-adenosyl)(3-aminopropyl)methylsulfonium-forming] (rxn00127_c0), EC 4.1.1.50
   S-Adenosyl-L-methionine + H+ → CO2 + S-Adenosylmethioninamine  (cytosol)
   Genes: QXZ19225.1

24. S-Adenosylmethioninamine:putrescine 3-aminopropyltransferase (rxn01406_c0), EC 2.5.1.16
   S-Adenosylmethioninamine + Putrescine → H+ + 5-Methylthioadenosine + Spermidine  (cytosol)
   Genes: QXZ19224.1

25. L-methionine:oxidized-thioredoxin S-oxidoreductase (rxn06077_c0), EC 1.8.4.13, 1.8.4.14
   H2O + L-Methionine + trdox ⇌ L-Methionine S-oxide + trdrd  (cytosol)
   Genes: QXZ21472.1 or QXZ19485.1

26. 5-Methyltetrahydrofolate:L-homocysteine S-methyltransferase (rxn00693_c0), EC 2.1.1.13
   Homocysteine + 5-Methyltetrahydrofolate ⇌ L-Methionine + Tetrahydrofolate  (cytosol)
   Genes: QXZ19662.1

27. 2,3-diketo-5-methylthiopentyl-1-phosphate keto---enol-isomerase (rxn05105_c0), EC 3.1.3.77, 5.3.2.5
   2,3-diketo5-methylthio-1-phosphopentane ⇌ 2-Hydroxy-3-keto-5-methylthiopentenyl-1-phosphate  (cytosol)
   Genes: QXZ18800.1

28. 2-hydroxy-5-(methylthio)-3-oxopent-1-enyl phosphate phosphohydrolase (rxn05106_c0), EC 3.1.3.77, 3.1.3.87
   2-Hydroxy-3-keto-5-methylthiopentenyl-1-phosphate + H2O → Phosphate + 1,2-dihydroxy-3-keto-5-methylthiopentene  (cytosol)
   Genes: QXZ18800.1

29. S-Adenosyl-L-homocysteine hydrolase (rxn00141_c0), EC 3.3.1.1
   H2O + S-Adenosyl-homocysteine → Homocysteine + Adenosine  (cytosol)

30. Succinyl-CoA:L-homoserine O-succinyltransferase (rxn01304_c0), EC 2.3.1.46
   Succinyl-CoA + L-Homoserine → CoA + O-Succinyl-L-homoserine  (cytosol)
   Genes: QXZ19667.1

31. O-Succinyl-L-homoserine succinate-lyase (deaminating; 2-oxobutanoate-forming) (rxn00740_c0), EC 2.5.1.48, 4.3.1.-
   H2O + O-Succinyl-L-homoserine → NH3 + Succinate + H+ + 2-Oxobutyrate  (cytosol)
   Genes: QXZ19980.1

32. Coenzyme A:oxidized-glutathione oxidoreductase (rxn01736_c0), EC 1.8.4.3
   Sulfate + L-Cystine → L-Cysteine + S-sulfocysteine  (cytosol)